One subsystem of modelPP_galactosidase (edkerk/pcSecYeastSpecies), a genome-scale metabolic model of Komagataella phaffii GS115: 6212 reactions and 186 genes (part 26 of 29).
The model file names no subsystems; reactions are grouped by the subsystem or pathway that their identifiers have in BiGG, VMH, KEGG or MetaCyc, so a group may be only a fragment of its pathway.

5349. PAS_chr2-1_0589_M8_COPII_common_ERGLA_Ypt1p_Uso1p_bug1p_Bet3p_Bet5p_Trs20p_Trs23p_Trs31p_Trs33p COPII fusion
   H2O [cytoplasm] + GTP [cytoplasm] + PAS_chr2-1_0589_M8_COP_coated [cytoplasm] → H+ [cytoplasm] + Phosphate [cytoplasm] + GDP [cytoplasm] + PAS_chr2-1_0589_M8 [Golgi]

5350. PAS chr2-1 0589 M8 GNG G4 mature GLER COPI formation Arf1p Gea2p Rer1p Erd2p Cop1p Sec26p Sec27p Sec21p Ret2p Sec28p Ret3p
   2 H2O [cytoplasm] + 2 GTP [cytoplasm] + PAS_chr2-1_0589_M8_GNG_G4_mature [Golgi] → 2 H+ [cytoplasm] + 2 Phosphate [cytoplasm] + 2 GDP [cytoplasm] + PAS_chr2-1_0589_M8_GNG_G4_mature_COPI_G1 [cytoplasm]

5351. PAS chr2-1 0589 M8 GNG G4 mature GLER COPI uncoating and fission Rer1p Ret2p Cop1p Sec27p Sec21p Bet1p
   PAS_chr2-1_0589_M8_GNG_G4_mature_COPI_G1 [cytoplasm] → PAS_chr2-1_0589_mature [endoplasmic reticulum]

5352. PAS_chr2-1_0589_M8_GNG_G4_mature_GLER3_final demand
   PAS_chr2-1_0589_mature [endoplasmic reticulum] → PAS_chr2-1_0589_folding [endoplasmic reticulum membrane]

5353. PAS_chr2-1_0633 Signal peptidase
   H2O [cytoplasm] + PAS_chr2-1_0633_translocate_3 [cytoplasm] → PAS_chr2-1_0633 [endoplasmic reticulum] + PAS_chr2-1_0633_sp [endoplasmic reticulum]

5354. PAS_chr2-1_0633_export sp to cytosol
   PAS_chr2-1_0633_sp [endoplasmic reticulum] → PAS_chr2-1_0633_sp [cytoplasm]

5355. PAS_chr2-1_0633_Survaliancecplx formation of misfoled protein_Yos9p_Hrd1p_Hrd3p
   8 Ubiquitin_for_Transfer [cytoplasm] + PAS_chr2-1_0633_misf_G5 [endoplasmic reticulum] → 8 Ubiquitin [cytoplasm] + PAS_chr2-1_0633_misf_G6 [cytoplasm]

5356. PAS_chr2-1_0633_COPII_common_ERGLA_Sec12p_Sar1p_Sec23p_Sec24p_Erv29p COPII formation
   PAS_chr2-1_0633_COP_coated [endoplasmic reticulum] → PAS_chr2-1_0633_COP_coated [cytoplasm]

5357. PAS_chr2-1_0633_COPII_common_ERGLA_Ypt1p_Uso1p_Bet3p_Bet5p_Trs20p_Trs23p_Trs31p_Trs33p COPII fusion
   H2O [cytoplasm] + GTP [cytoplasm] + PAS_chr2-1_0633_COP_coated [cytoplasm] → H+ [cytoplasm] + Phosphate [cytoplasm] + GDP [cytoplasm] + PAS_chr2-1_0633 [Golgi]

5358. PAS chr2-1 0633 mature GLER COPI formation Arf1p Gea2p Rer1p Erd2p Cop1p Sec26p Sec27p Sec21p Ret2p Sec28p Ret3p
   2 H2O [cytoplasm] + 2 GTP [cytoplasm] + PAS_chr2-1_0633_mature [Golgi] → 2 H+ [cytoplasm] + 2 Phosphate [cytoplasm] + 2 GDP [cytoplasm] + PAS_chr2-1_0633_mature_COPI_G1 [cytoplasm]

5359. PAS chr2-1 0633 mature GLER COPI uncoating and fission Rer1p Ret2p Cop1p Sec27p Sec21p Bet1p
   PAS_chr2-1_0633_mature_COPI_G1 [cytoplasm] → PAS_chr2-1_0633_mature [endoplasmic reticulum]

5360. PAS_chr2-1_0633_mature_GLER3_final demand
   PAS_chr2-1_0633_mature [endoplasmic reticulum] → PAS_chr2-1_0633_folding [endoplasmic reticulum membrane]

5361. PAS_chr2-1_0636 Signal peptidase
   H2O [cytoplasm] + PAS_chr2-1_0636_translocate_3 [cytoplasm] → PAS_chr2-1_0636 [endoplasmic reticulum] + PAS_chr2-1_0636_sp [endoplasmic reticulum]

5362. PAS_chr2-1_0636_export sp to cytosol
   PAS_chr2-1_0636_sp [endoplasmic reticulum] → PAS_chr2-1_0636_sp [cytoplasm]

5363. PAS chr2-1 0636 M9 ERADM sec Sbh1p Sss1p Ssh1p Cdc48p Ubx2p Ufd1p Npl4p complex
   8 Ubiquitin_for_Transfer [cytoplasm] + PAS_chr2-1_0636_M9_misf_G5 [endoplasmic reticulum] → 8 Ubiquitin [cytoplasm] + PAS_chr2-1_0636_M9_misf_G6 [cytoplasm]

5364. PAS chr2-1 0636 M9 ERAD sec Dsk2p Rad23p Png1p Uba1p complex
   PAS_chr2-1_0636_M9_misf_G6 [cytoplasm] → 2 N-Acetyl-D-glucosamine 1-phosphate [cytoplasm] + 7 D-Mannose [endoplasmic reticulum] + PAS_chr2-1_0636_misfolding [cytoplasm]

5365. PAS_chr2-1_0636_M8_COPII_common_ERGLA_Sec12p_Sar1p_Sec23p_Sec24p_Erv29p COPII formation
   PAS_chr2-1_0636_M8_COP_coated [endoplasmic reticulum] → PAS_chr2-1_0636_M8_COP_coated [cytoplasm]

5366. PAS_chr2-1_0636_M8_COPII_common_ERGLA_Ypt1p_Uso1p_bug1p_Bet3p_Bet5p_Trs20p_Trs23p_Trs31p_Trs33p COPII fusion
   H2O [cytoplasm] + GTP [cytoplasm] + PAS_chr2-1_0636_M8_COP_coated [cytoplasm] → H+ [cytoplasm] + Phosphate [cytoplasm] + GDP [cytoplasm] + PAS_chr2-1_0636_M8 [Golgi]

5367. PAS chr2-1 0636 M8 GNG G4 mature GLER COPI formation Arf1p Gea2p Rer1p Erd2p Cop1p Sec26p Sec27p Sec21p Ret2p Sec28p Ret3p
   2 H2O [cytoplasm] + 2 GTP [cytoplasm] + PAS_chr2-1_0636_M8_GNG_G4_mature [Golgi] → 2 H+ [cytoplasm] + 2 Phosphate [cytoplasm] + 2 GDP [cytoplasm] + PAS_chr2-1_0636_M8_GNG_G4_mature_COPI_G1 [cytoplasm]

5368. PAS chr2-1 0636 M8 GNG G4 mature GLER COPI uncoating and fission Rer1p Ret2p Cop1p Sec27p Sec21p Bet1p
   PAS_chr2-1_0636_M8_GNG_G4_mature_COPI_G1 [cytoplasm] → PAS_chr2-1_0636_mature [endoplasmic reticulum]

5369. PAS_chr2-1_0636_M8_GNG_G4_mature_GLER3_final demand
   PAS_chr2-1_0636_mature [endoplasmic reticulum] → PAS_chr2-1_0636_folding [endoplasmic reticulum membrane]

5370. PAS_chr2-1_0644_Post_translation_PSTA_sec_BIP_NEFS_complex
   7 H2O [cytoplasm] + 7 ATP [cytoplasm] + PAS_chr2-1_0644_translocate_3 [cytoplasm] → 7 H+ [cytoplasm] + 7 Phosphate [cytoplasm] + 7 ADP [cytoplasm] + PAS_chr2-1_0644 [endoplasmic reticulum]

5371. PAS_chr2-1_0644_Signal peptidase
   H2O [cytoplasm] + PAS_chr2-1_0644_translocate_3 [cytoplasm] → PAS_chr2-1_0644 [endoplasmic reticulum] + PAS_chr2-1_0644_sp [endoplasmic reticulum]

5372. PAS_chr2-1_0644_export sp to cytosol
   PAS_chr2-1_0644_sp [endoplasmic reticulum] → PAS_chr2-1_0644_sp [cytoplasm]

5373. PAS_chr2-1_0644_Survaliancecplx formation of misfoled protein_Yos9p_Hrd1p_Hrd3p
   8 Ubiquitin_for_Transfer [cytoplasm] + PAS_chr2-1_0644_misf_G5 [endoplasmic reticulum] → 8 Ubiquitin [cytoplasm] + PAS_chr2-1_0644_misf_G6 [cytoplasm]

5374. PAS_chr2-1_0644_COPII_common_ERGLA_Sec12p_Sar1p_Sec23p_Sec24p_Erv29p COPII formation
   PAS_chr2-1_0644_COP_coated [endoplasmic reticulum] → PAS_chr2-1_0644_COP_coated [cytoplasm]

5375. PAS_chr2-1_0644_COPII_common_ERGLA_Ypt1p_Uso1p_Bet3p_Bet5p_Trs20p_Trs23p_Trs31p_Trs33p COPII fusion
   H2O [cytoplasm] + GTP [cytoplasm] + PAS_chr2-1_0644_COP_coated [cytoplasm] → H+ [cytoplasm] + Phosphate [cytoplasm] + GDP [cytoplasm] + PAS_chr2-1_0644 [Golgi]

5376. PAS chr2-1 0644 mature LDSV Arf1p Sec3p Sec5p Sec6p Sec8p Sec10p Sec15p Exo70p Exo84p Sec4p Chc1p Clc1p
   H2O [cytoplasm] + GTP [cytoplasm] + PAS_chr2-1_0644_mature [Golgi] → H+ [cytoplasm] + Phosphate [cytoplasm] + GDP [cytoplasm] + PAS_chr2-1_0644_folding [cell envelope]

5377. sec_Sec13p_Sec31p_Sec16p_Sed4p_Sec5p_Sec17p_complex_formation
   PAS_chr4_0606_folding [endoplasmic reticulum membrane] + PAS_chr1-3_0057_folding [cytoplasm] + PAS_chr1-4_0231_folding [cytoplasm] + AT250_GQ_6804378_folding [endoplasmic reticulum membrane] + PAS_chr3_1229_folding [vacuole] + PAS_chr2-1_0644_folding [cell envelope] → sec_Sec13p_Sec31p_Sec16p_Sed4p_Sec5p_Sec17p_complex [endoplasmic reticulum membrane]

5378. PAS_chr2-1_0699_Post_translation_PSTA_sec_BIP_NEFS_complex
   27 H2O [cytoplasm] + 27 ATP [cytoplasm] + PAS_chr2-1_0699_translocate_3 [cytoplasm] → 27 H+ [cytoplasm] + 27 Phosphate [cytoplasm] + 27 ADP [cytoplasm] + PAS_chr2-1_0699 [endoplasmic reticulum]

5379. PAS_chr2-1_0699_Signal peptidase
   H2O [cytoplasm] + PAS_chr2-1_0699_translocate_3 [cytoplasm] → PAS_chr2-1_0699 [endoplasmic reticulum] + PAS_chr2-1_0699_sp [endoplasmic reticulum]

5380. PAS_chr2-1_0699_export sp to cytosol
   PAS_chr2-1_0699_sp [endoplasmic reticulum] → PAS_chr2-1_0699_sp [cytoplasm]

5381. PAS chr2-1 0699 M9 ERADM sec Sbh1p Sss1p Ssh1p Cdc48p Ubx2p Ufd1p Npl4p complex
   8 Ubiquitin_for_Transfer [cytoplasm] + PAS_chr2-1_0699_M9_misf_G5 [endoplasmic reticulum] → 8 Ubiquitin [cytoplasm] + PAS_chr2-1_0699_M9_misf_G6 [cytoplasm]

5382. PAS chr2-1 0699 M9 ERAD sec Dsk2p Rad23p Png1p Uba1p complex
   PAS_chr2-1_0699_M9_misf_G6 [cytoplasm] → 8 N-Acetyl-D-glucosamine 1-phosphate [cytoplasm] + 28 D-Mannose [endoplasmic reticulum] + PAS_chr2-1_0699_misfolding [cytoplasm]

5383. PAS_chr2-1_0699_M8_COPII_common_ERGLA_Sec12p_Sar1p_Sec23p_Sec24p_Erv29p COPII formation
   PAS_chr2-1_0699_M8_COP_coated [endoplasmic reticulum] → PAS_chr2-1_0699_M8_COP_coated [cytoplasm]

5384. PAS_chr2-1_0699_M8_COPII_common_ERGLA_Ypt1p_Uso1p_bug1p_Bet3p_Bet5p_Trs20p_Trs23p_Trs31p_Trs33p COPII fusion
   H2O [cytoplasm] + GTP [cytoplasm] + PAS_chr2-1_0699_M8_COP_coated [cytoplasm] → H+ [cytoplasm] + Phosphate [cytoplasm] + GDP [cytoplasm] + PAS_chr2-1_0699_M8 [Golgi]

5385. PAS chr2-1 0699 M8 GNG G4 mature GLER COPI formation Arf1p Gea2p Rer1p Erd2p Cop1p Sec26p Sec27p Sec21p Ret2p Sec28p Ret3p
   2 H2O [cytoplasm] + 2 GTP [cytoplasm] + PAS_chr2-1_0699_M8_GNG_G4_mature [Golgi] → 2 H+ [cytoplasm] + 2 Phosphate [cytoplasm] + 2 GDP [cytoplasm] + PAS_chr2-1_0699_M8_GNG_G4_mature_COPI_G1 [cytoplasm]

5386. PAS chr2-1 0699 M8 GNG G4 mature GLER COPI uncoating and fission Rer1p Ret2p Cop1p Sec27p Sec21p Bet1p
   PAS_chr2-1_0699_M8_GNG_G4_mature_COPI_G1 [cytoplasm] → PAS_chr2-1_0699_mature [endoplasmic reticulum]

5387. PAS_chr2-1_0699_M8_GNG_G4_mature_GLER3_final demand
   PAS_chr2-1_0699_mature [endoplasmic reticulum] → PAS_chr2-1_0699_folding [endoplasmic reticulum membrane]

5388. PAS_chr2-1_0772_Post_translation_PSTA_sec_BIP_NEFS_complex
   11 H2O [cytoplasm] + 11 ATP [cytoplasm] + PAS_chr2-1_0772_translocate_3 [cytoplasm] → 11 H+ [cytoplasm] + 11 Phosphate [cytoplasm] + 11 ADP [cytoplasm] + PAS_chr2-1_0772 [endoplasmic reticulum]

5389. PAS_chr2-1_0772_Signal peptidase
   H2O [cytoplasm] + PAS_chr2-1_0772_translocate_3 [cytoplasm] → PAS_chr2-1_0772 [endoplasmic reticulum] + PAS_chr2-1_0772_sp [endoplasmic reticulum]

5390. PAS_chr2-1_0772_export sp to cytosol
   PAS_chr2-1_0772_sp [endoplasmic reticulum] → PAS_chr2-1_0772_sp [cytoplasm]

5391. PAS chr2-1 0772 M9 ERADM sec Sbh1p Sss1p Ssh1p Cdc48p Ubx2p Ufd1p Npl4p complex
   8 Ubiquitin_for_Transfer [cytoplasm] + PAS_chr2-1_0772_M9_misf_G5 [endoplasmic reticulum] → 8 Ubiquitin [cytoplasm] + PAS_chr2-1_0772_M9_misf_G6 [cytoplasm]

5392. PAS chr2-1 0772 M9 ERAD sec Dsk2p Rad23p Png1p Uba1p complex
   PAS_chr2-1_0772_M9_misf_G6 [cytoplasm] → 2 N-Acetyl-D-glucosamine 1-phosphate [cytoplasm] + 7 D-Mannose [endoplasmic reticulum] + PAS_chr2-1_0772_misfolding [cytoplasm]

5393. PAS_chr2-1_0772_M8_COPII_common_ERGLA_Sec12p_Sar1p_Sec23p_Sec24p_Erv29p COPII formation
   PAS_chr2-1_0772_M8_COP_coated [endoplasmic reticulum] → PAS_chr2-1_0772_M8_COP_coated [cytoplasm]

5394. PAS_chr2-1_0772_M8_COPII_common_ERGLA_Ypt1p_Uso1p_bug1p_Bet3p_Bet5p_Trs20p_Trs23p_Trs31p_Trs33p COPII fusion
   H2O [cytoplasm] + GTP [cytoplasm] + PAS_chr2-1_0772_M8_COP_coated [cytoplasm] → H+ [cytoplasm] + Phosphate [cytoplasm] + GDP [cytoplasm] + PAS_chr2-1_0772_M8 [Golgi]

5395. PAS chr2-1 0772 M8 GNG G4 mature GLER COPI formation Arf1p Gea2p Rer1p Erd2p Cop1p Sec26p Sec27p Sec21p Ret2p Sec28p Ret3p
   2 H2O [cytoplasm] + 2 GTP [cytoplasm] + PAS_chr2-1_0772_M8_GNG_G4_mature [Golgi] → 2 H+ [cytoplasm] + 2 Phosphate [cytoplasm] + 2 GDP [cytoplasm] + PAS_chr2-1_0772_M8_GNG_G4_mature_COPI_G1 [cytoplasm]

5396. PAS chr2-1 0772 M8 GNG G4 mature GLER COPI uncoating and fission Rer1p Ret2p Cop1p Sec27p Sec21p Bet1p
   PAS_chr2-1_0772_M8_GNG_G4_mature_COPI_G1 [cytoplasm] → PAS_chr2-1_0772_mature [endoplasmic reticulum]

5397. PAS_chr2-1_0772_M8_GNG_G4_mature_GLER3_final demand
   PAS_chr2-1_0772_mature [endoplasmic reticulum] → PAS_chr2-1_0772_folding [endoplasmic reticulum membrane]

5398. sec_MPOLI_complex_formation
   PAS_chr4_0103_folding [endoplasmic reticulum membrane] + PAS_chr2-1_0772_folding [endoplasmic reticulum membrane] → sec_MPOLI_complex [Golgi membrane]

5399. PAS_chr2-2_0087_Post_translation_PSTA_sec_BIP_NEFS_complex
   5 H2O [cytoplasm] + 5 ATP [cytoplasm] + PAS_chr2-2_0087_translocate_3 [cytoplasm] → 5 H+ [cytoplasm] + 5 Phosphate [cytoplasm] + 5 ADP [cytoplasm] + PAS_chr2-2_0087 [endoplasmic reticulum]

5400. PAS_chr2-2_0087_Signal peptidase
   H2O [cytoplasm] + PAS_chr2-2_0087_translocate_3 [cytoplasm] → PAS_chr2-2_0087 [endoplasmic reticulum] + PAS_chr2-2_0087_sp [endoplasmic reticulum]

5401. PAS_chr2-2_0087_export sp to cytosol
   PAS_chr2-2_0087_sp [endoplasmic reticulum] → PAS_chr2-2_0087_sp [cytoplasm]

5402. PAS_chr2-2_0087_Survaliancecplx formation of misfoled protein_Yos9p_Hrd1p_Hrd3p
   8 Ubiquitin_for_Transfer [cytoplasm] + PAS_chr2-2_0087_misf_G5 [endoplasmic reticulum] → 8 Ubiquitin [cytoplasm] + PAS_chr2-2_0087_misf_G6 [cytoplasm]

5403. PAS_chr2-2_0087_COPII_common_ERGLA_Sec12p_Sar1p_Sec23p_Sec24p_Erv29p COPII formation
   PAS_chr2-2_0087_COP_coated [endoplasmic reticulum] → PAS_chr2-2_0087_COP_coated [cytoplasm]

5404. PAS_chr2-2_0087_COPII_common_ERGLA_Ypt1p_Uso1p_Bet3p_Bet5p_Trs20p_Trs23p_Trs31p_Trs33p COPII fusion
   H2O [cytoplasm] + GTP [cytoplasm] + PAS_chr2-2_0087_COP_coated [cytoplasm] → H+ [cytoplasm] + Phosphate [cytoplasm] + GDP [cytoplasm] + PAS_chr2-2_0087 [Golgi]

5405. PAS_chr2-2_0114_Post_translation_PSTA_sec_BIP_NEFS_complex
   9 H2O [cytoplasm] + 9 ATP [cytoplasm] + PAS_chr2-2_0114_translocate_3 [cytoplasm] → 9 H+ [cytoplasm] + 9 Phosphate [cytoplasm] + 9 ADP [cytoplasm] + PAS_chr2-2_0114 [endoplasmic reticulum]

5406. PAS_chr2-2_0114_Signal peptidase
   H2O [cytoplasm] + PAS_chr2-2_0114_translocate_3 [cytoplasm] → PAS_chr2-2_0114 [endoplasmic reticulum] + PAS_chr2-2_0114_sp [endoplasmic reticulum]

5407. PAS_chr2-2_0114_export sp to cytosol
   PAS_chr2-2_0114_sp [endoplasmic reticulum] → PAS_chr2-2_0114_sp [cytoplasm]

5408. PAS_chr2-2_0114_ERADM_sec_Sbh1p_Sss1p_Ssh1p_Cdc48p_Ubx2p_Ufd1p_Npl4p_complex
   8 Ubiquitin_for_Transfer [cytoplasm] + PAS_chr2-2_0114_misf_G5 [endoplasmic reticulum] → 8 Ubiquitin [cytoplasm] + PAS_chr2-2_0114_misf_G6 [cytoplasm]

5409. PAS_chr2-2_0114_COPII_common_ERGLA_Sec12p_Sar1p_Sec23p_Sec24p_Erv29p COPII formation
   PAS_chr2-2_0114_COP_coated [endoplasmic reticulum] → PAS_chr2-2_0114_COP_coated [cytoplasm]

5410. PAS_chr2-2_0114_COPII_common_ERGLA_Ypt1p_Uso1p_bug1p_Bet3p_Bet5p_Trs20p_Trs23p_Trs31p_Trs33p COPII fusion
   H2O [cytoplasm] + GTP [cytoplasm] + PAS_chr2-2_0114_COP_coated [cytoplasm] → H+ [cytoplasm] + Phosphate [cytoplasm] + GDP [cytoplasm] + PAS_chr2-2_0114 [Golgi]

5411. PAS chr2-2 0114 mature GLER COPI formation Arf1p Gea2p Rer1p Erd2p Cop1p Sec26p Sec27p Sec21p Ret2p Sec28p Ret3p
   2 H2O [cytoplasm] + 2 GTP [cytoplasm] + PAS_chr2-2_0114_mature [Golgi] → 2 H+ [cytoplasm] + 2 Phosphate [cytoplasm] + 2 GDP [cytoplasm] + PAS_chr2-2_0114_mature_COPI_G1 [cytoplasm]

5412. PAS chr2-2 0114 mature GLER COPI uncoating and fission Rer1p Ret2p Cop1p Sec27p Sec21p Bet1p
   PAS_chr2-2_0114_mature_COPI_G1 [cytoplasm] → PAS_chr2-2_0114_mature [endoplasmic reticulum]

5413. PAS_chr2-2_0114_mature_GLER3_final demand
   PAS_chr2-2_0114_mature [endoplasmic reticulum] → PAS_chr2-2_0114_folding [endoplasmic reticulum membrane]

5414. PAS_chr2-2_0180_Post_translation_PSTA_sec_BIP_NEFS_complex
   4 H2O [cytoplasm] + 4 ATP [cytoplasm] + PAS_chr2-2_0180_translocate_3 [cytoplasm] → 4 H+ [cytoplasm] + 4 Phosphate [cytoplasm] + 4 ADP [cytoplasm] + PAS_chr2-2_0180 [endoplasmic reticulum]

5415. PAS_chr2-2_0180_Signal peptidase
   H2O [cytoplasm] + PAS_chr2-2_0180_translocate_3 [cytoplasm] → PAS_chr2-2_0180 [endoplasmic reticulum] + PAS_chr2-2_0180_sp [endoplasmic reticulum]

5416. PAS_chr2-2_0180_export sp to cytosol
   PAS_chr2-2_0180_sp [endoplasmic reticulum] → PAS_chr2-2_0180_sp [cytoplasm]

5417. PAS_chr2-2_0180_M9_Survaliancecplx formation of misfoled protein_Yos9p_Hrd1p_Hrd3p
   8 Ubiquitin_for_Transfer [cytoplasm] + PAS_chr2-2_0180_M9_misf_G5 [endoplasmic reticulum] → 8 Ubiquitin [cytoplasm] + PAS_chr2-2_0180_M9_misf_G6 [cytoplasm]

5418. PAS chr2-2 0180 M9 ERAD sec Dsk2p Rad23p Png1p Uba1p complex
   PAS_chr2-2_0180_M9_misf_G6 [cytoplasm] → 2 N-Acetyl-D-glucosamine 1-phosphate [cytoplasm] + 7 D-Mannose [endoplasmic reticulum] + PAS_chr2-2_0180_misfolding [cytoplasm]

5419. PAS_chr2-2_0180_M8_COPII_common_ERGLA_Sec12p_Sar1p_Sec23p_Sec24p_Erv29p COPII formation
   PAS_chr2-2_0180_M8_COP_coated [endoplasmic reticulum] → PAS_chr2-2_0180_M8_COP_coated [cytoplasm]

5420. PAS_chr2-2_0180_M8_COPII_common_ERGLA_Ypt1p_Uso1p_Bet3p_Bet5p_Trs20p_Trs23p_Trs31p_Trs33p COPII fusion
   H2O [cytoplasm] + GTP [cytoplasm] + PAS_chr2-2_0180_M8_COP_coated [cytoplasm] → H+ [cytoplasm] + Phosphate [cytoplasm] + GDP [cytoplasm] + PAS_chr2-2_0180_M8 [Golgi]

5421. PAS chr2-2 0180 M8 GNG G4 mature GLER COPI formation Arf1p Gea2p Rer1p Erd2p Cop1p Sec26p Sec27p Sec21p Ret2p Sec28p Ret3p
   2 H2O [cytoplasm] + 2 GTP [cytoplasm] + PAS_chr2-2_0180_M8_GNG_G4_mature [Golgi] → 2 H+ [cytoplasm] + 2 Phosphate [cytoplasm] + 2 GDP [cytoplasm] + PAS_chr2-2_0180_M8_GNG_G4_mature_COPI_G1 [cytoplasm]

5422. PAS chr2-2 0180 M8 GNG G4 mature GLER COPI uncoating and fission Rer1p Ret2p Cop1p Sec27p Sec21p Bet1p
   PAS_chr2-2_0180_M8_GNG_G4_mature_COPI_G1 [cytoplasm] → PAS_chr2-2_0180_mature [endoplasmic reticulum]

5423. PAS_chr2-2_0185_Post_translation_PSTA_sec_BIP_NEFS_complex
   9 H2O [cytoplasm] + 9 ATP [cytoplasm] + PAS_chr2-2_0185_translocate_3 [cytoplasm] → 9 H+ [cytoplasm] + 9 Phosphate [cytoplasm] + 9 ADP [cytoplasm] + PAS_chr2-2_0185 [endoplasmic reticulum]

5424. PAS_chr2-2_0185_Signal peptidase
   H2O [cytoplasm] + PAS_chr2-2_0185_translocate_3 [cytoplasm] → PAS_chr2-2_0185 [endoplasmic reticulum] + PAS_chr2-2_0185_sp [endoplasmic reticulum]

5425. PAS_chr2-2_0185_export sp to cytosol
   PAS_chr2-2_0185_sp [endoplasmic reticulum] → PAS_chr2-2_0185_sp [cytoplasm]

5426. PAS_chr2-2_0185_ERADM_sec_Sbh1p_Sss1p_Ssh1p_Cdc48p_Ubx2p_Ufd1p_Npl4p_complex
   8 Ubiquitin_for_Transfer [cytoplasm] + PAS_chr2-2_0185_misf_G5 [endoplasmic reticulum] → 8 Ubiquitin [cytoplasm] + PAS_chr2-2_0185_misf_G6 [cytoplasm]

5427. PAS_chr2-2_0185_COPII_common_ERGLA_Sec12p_Sar1p_Sec23p_Sec24p_Erv29p COPII formation
   PAS_chr2-2_0185_COP_coated [endoplasmic reticulum] → PAS_chr2-2_0185_COP_coated [cytoplasm]

5428. PAS_chr2-2_0185_COPII_common_ERGLA_Ypt1p_Uso1p_bug1p_Bet3p_Bet5p_Trs20p_Trs23p_Trs31p_Trs33p COPII fusion
   H2O [cytoplasm] + GTP [cytoplasm] + PAS_chr2-2_0185_COP_coated [cytoplasm] → H+ [cytoplasm] + Phosphate [cytoplasm] + GDP [cytoplasm] + PAS_chr2-2_0185 [Golgi]

5429. PAS chr2-2 0185 mature GLER COPI formation Arf1p Gea2p Rer1p Erd2p Cop1p Sec26p Sec27p Sec21p Ret2p Sec28p Ret3p
   2 H2O [cytoplasm] + 2 GTP [cytoplasm] + PAS_chr2-2_0185_mature [Golgi] → 2 H+ [cytoplasm] + 2 Phosphate [cytoplasm] + 2 GDP [cytoplasm] + PAS_chr2-2_0185_mature_COPI_G1 [cytoplasm]

5430. PAS chr2-2 0185 mature GLER COPI uncoating and fission Rer1p Ret2p Cop1p Sec27p Sec21p Bet1p
   PAS_chr2-2_0185_mature_COPI_G1 [cytoplasm] → PAS_chr2-2_0185_mature [endoplasmic reticulum]

5431. PAS_chr2-2_0185_mature_GLER3_final demand
   PAS_chr2-2_0185_mature [endoplasmic reticulum] → PAS_chr2-2_0185_folding [endoplasmic reticulum membrane]

5432. PAS_chr2-2_0210_Post_translation_PSTA_sec_BIP_NEFS_complex
   2 H2O [cytoplasm] + 2 ATP [cytoplasm] + PAS_chr2-2_0210_translocate_3 [cytoplasm] → 2 H+ [cytoplasm] + 2 Phosphate [cytoplasm] + 2 ADP [cytoplasm] + PAS_chr2-2_0210 [endoplasmic reticulum]

5433. PAS_chr2-2_0210_Signal peptidase
   H2O [cytoplasm] + PAS_chr2-2_0210_translocate_3 [cytoplasm] → PAS_chr2-2_0210 [endoplasmic reticulum] + PAS_chr2-2_0210_sp [endoplasmic reticulum]

5434. PAS_chr2-2_0210_export sp to cytosol
   PAS_chr2-2_0210_sp [endoplasmic reticulum] → PAS_chr2-2_0210_sp [cytoplasm]

5435. PAS_chr2-2_0210_ERADM_sec_Sbh1p_Sss1p_Ssh1p_Cdc48p_Ubx2p_Ufd1p_Npl4p_complex
   8 Ubiquitin_for_Transfer [cytoplasm] + PAS_chr2-2_0210_misf_G5 [endoplasmic reticulum] → 8 Ubiquitin [cytoplasm] + PAS_chr2-2_0210_misf_G6 [cytoplasm]

5436. PAS_chr2-2_0210_COPII_common_ERGLA_Sec12p_Sar1p_Sec23p_Sec24p_Erv29p COPII formation
   PAS_chr2-2_0210_COP_coated [endoplasmic reticulum] → PAS_chr2-2_0210_COP_coated [cytoplasm]

5437. PAS_chr2-2_0210_COPII_common_ERGLA_Ypt1p_Uso1p_bug1p_Bet3p_Bet5p_Trs20p_Trs23p_Trs31p_Trs33p COPII fusion
   H2O [cytoplasm] + GTP [cytoplasm] + PAS_chr2-2_0210_COP_coated [cytoplasm] → H+ [cytoplasm] + Phosphate [cytoplasm] + GDP [cytoplasm] + PAS_chr2-2_0210 [Golgi]

5438. PAS chr2-2 0210 mature GLER COPI formation Arf1p Gea2p Rer1p Erd2p Cop1p Sec26p Sec27p Sec21p Ret2p Sec28p Ret3p
   2 H2O [cytoplasm] + 2 GTP [cytoplasm] + PAS_chr2-2_0210_mature [Golgi] → 2 H+ [cytoplasm] + 2 Phosphate [cytoplasm] + 2 GDP [cytoplasm] + PAS_chr2-2_0210_mature_COPI_G1 [cytoplasm]

5439. PAS chr2-2 0210 mature GLER COPI uncoating and fission Rer1p Ret2p Cop1p Sec27p Sec21p Bet1p
   PAS_chr2-2_0210_mature_COPI_G1 [cytoplasm] → PAS_chr2-2_0210_mature [endoplasmic reticulum]

5440. PAS_chr2-2_0210_mature_GLER3_final demand
   PAS_chr2-2_0210_mature [endoplasmic reticulum] → PAS_chr2-2_0210_folding [endoplasmic reticulum membrane]

5441. PAS_chr2-2_0224_Post_translation_PSTA_sec_BIP_NEFS_complex
   4 H2O [cytoplasm] + 4 ATP [cytoplasm] + PAS_chr2-2_0224_translocate_3 [cytoplasm] → 4 H+ [cytoplasm] + 4 Phosphate [cytoplasm] + 4 ADP [cytoplasm] + PAS_chr2-2_0224 [endoplasmic reticulum]

5442. PAS_chr2-2_0224_Signal peptidase
   H2O [cytoplasm] + PAS_chr2-2_0224_translocate_3 [cytoplasm] → PAS_chr2-2_0224 [endoplasmic reticulum] + PAS_chr2-2_0224_sp [endoplasmic reticulum]

5443. PAS_chr2-2_0224_export sp to cytosol
   PAS_chr2-2_0224_sp [endoplasmic reticulum] → PAS_chr2-2_0224_sp [cytoplasm]

5444. PAS_chr2-2_0224_OG_M1_Survaliancecplx formation of misfoled protein_Yos9p_Hrd1p_Hrd3p
   8 Ubiquitin_for_Transfer [cytoplasm] + PAS_chr2-2_0224_OG_M1_misf_G5 [endoplasmic reticulum] → 8 Ubiquitin [cytoplasm] + PAS_chr2-2_0224_OG_M1_misf_G6 [cytoplasm]

5445. PAS chr2-2 0224 OG M1 ERAD sec Dsk2p Rad23p Png1p Uba1p complex
   PAS_chr2-2_0224_OG_M1_misf_G6 [cytoplasm] → D-Mannose [endoplasmic reticulum] + PAS_chr2-2_0224_misfolding [cytoplasm]

5446. PAS_chr2-2_0224_OG_M1_COPII_common_ERGLA_Sec12p_Sar1p_Sec23p_Sec24p_Erv29p COPII formation
   PAS_chr2-2_0224_OG_M1_COP_coated [endoplasmic reticulum] → PAS_chr2-2_0224_OG_M1_COP_coated [cytoplasm]

5447. PAS_chr2-2_0224_OG_M1_COPII_common_ERGLA_Ypt1p_Uso1p_Bet3p_Bet5p_Trs20p_Trs23p_Trs31p_Trs33p COPII fusion
   H2O [cytoplasm] + GTP [cytoplasm] + PAS_chr2-2_0224_OG_M1_COP_coated [cytoplasm] → H+ [cytoplasm] + Phosphate [cytoplasm] + GDP [cytoplasm] + PAS_chr2-2_0224_OG_M1 [Golgi]

5448. PAS chr2-2 0224 OG M1 GOG G1 mature GLER COPI formation Arf1p Gea2p Rer1p Erd2p Cop1p Sec26p Sec27p Sec21p Ret2p Sec28p Ret3p
   2 H2O [cytoplasm] + 2 GTP [cytoplasm] + PAS_chr2-2_0224_OG_M1_GOG_G1_mature [Golgi] → 2 H+ [cytoplasm] + 2 Phosphate [cytoplasm] + 2 GDP [cytoplasm] + PAS_chr2-2_0224_OG_M1_GOG_G1_mature_COPI_G1 [cytoplasm]

5449. PAS chr2-2 0224 OG M1 GOG G1 mature GLER COPI uncoating and fission Rer1p Ret2p Cop1p Sec27p Sec21p Bet1p
   PAS_chr2-2_0224_OG_M1_GOG_G1_mature_COPI_G1 [cytoplasm] → PAS_chr2-2_0224_mature [endoplasmic reticulum]

5450. PAS_chr2-2_0350_Post_translation_PSTB_sec_Get1_Get2_complex
   PAS_chr2-2_0350_translocate_2 [cytoplasm] → PAS_chr2-2_0350 [endoplasmic reticulum]

5451. PAS_chr2-2_0350_GPI_G6_OG_M1_Survaliancecplx formation of misfoled protein_Yos9p_Hrd1p_Hrd3p
   8 Ubiquitin_for_Transfer [cytoplasm] + PAS_chr2-2_0350_GPI_G6_OG_M1_misf_G5 [endoplasmic reticulum] → 8 Ubiquitin [cytoplasm] + PAS_chr2-2_0350_GPI_G6_OG_M1_misf_G6 [cytoplasm]

5452. PAS chr2-2 0350 GPI G6 OG M1 ERAD sec Dsk2p Rad23p Png1p Uba1p complex
   PAS_chr2-2_0350_GPI_G6_OG_M1_misf_G6 [cytoplasm] → D-Mannose [endoplasmic reticulum] + PAS_chr2-2_0350_misfolding [cytoplasm]

5453. PAS_chr2-2_0350_GPI_G6_OG_M1_COPII_GPI_ERGLB_Sec13p_Sec31p_Sec16p_Sed4p_Sec5p_Sec17p COPII formation
   PAS_chr2-2_0350_GPI_G6_OG_M1_GPI_G1_COP [endoplasmic reticulum] → PAS_chr2-2_0350_GPI_G6_OG_M1_GPI_G2_COP [cytoplasm]

5454. PAS_chr2-2_0350_GPI_G6_OG_M1_COPII_GPI_ERGLB_Ypt1p_Uso1p_Bet3p_Bet5p_Trs20p_Trs23p_Trs31p_Trs33p_complex COPII fusion
   H2O [cytoplasm] + GTP [cytoplasm] + PAS_chr2-2_0350_GPI_G6_OG_M1_GPI_G2_COP [cytoplasm] → H+ [cytoplasm] + Phosphate [cytoplasm] + GDP [cytoplasm] + PAS_chr2-2_0350_GPI_G6_OG_M1 [Golgi]

5455. PAS_chr2-2_0350_GPI_G6_OG_M1_GOG_G1_mature_Direct vacuol transit pathway_Apl6p_Aps3p_Apm3p_Apl5p_Vam3p_Clc1p_Chc1p_Arf1p_Swa2p_Vps1p
   4 H2O [cytoplasm] + 4 GTP [cytoplasm] + PAS_chr2-2_0350_GPI_G6_OG_M1_GOG_G1_mature [Golgi] → 4 H+ [cytoplasm] + 4 Phosphate [cytoplasm] + 4 GDP [cytoplasm] + PAS_chr2-2_0350_folding [vacuolar membrane]

5456. PAS_chr2-2_0427 Signal peptidase
   H2O [cytoplasm] + PAS_chr2-2_0427_translocate_3 [cytoplasm] → PAS_chr2-2_0427 [endoplasmic reticulum] + PAS_chr2-2_0427_sp [endoplasmic reticulum]

5457. PAS_chr2-2_0427_export sp to cytosol
   PAS_chr2-2_0427_sp [endoplasmic reticulum] → PAS_chr2-2_0427_sp [cytoplasm]

5458. PAS_chr2-2_0427_ERADM_sec_Sbh1p_Sss1p_Ssh1p_Cdc48p_Ubx2p_Ufd1p_Npl4p_complex
   8 Ubiquitin_for_Transfer [cytoplasm] + PAS_chr2-2_0427_misf_G5 [endoplasmic reticulum] → 8 Ubiquitin [cytoplasm] + PAS_chr2-2_0427_misf_G6 [cytoplasm]

5459. PAS_chr2-2_0427_COPII_common_ERGLA_Sec12p_Sar1p_Sec23p_Sec24p_Erv29p COPII formation
   PAS_chr2-2_0427_COP_coated [endoplasmic reticulum] → PAS_chr2-2_0427_COP_coated [cytoplasm]

5460. PAS_chr2-2_0427_COPII_common_ERGLA_Ypt1p_Uso1p_bug1p_Bet3p_Bet5p_Trs20p_Trs23p_Trs31p_Trs33p COPII fusion
   H2O [cytoplasm] + GTP [cytoplasm] + PAS_chr2-2_0427_COP_coated [cytoplasm] → H+ [cytoplasm] + Phosphate [cytoplasm] + GDP [cytoplasm] + PAS_chr2-2_0427 [Golgi]

5461. PAS chr2-2 0427 mature GLER COPI formation Arf1p Gea2p Rer1p Erd2p Cop1p Sec26p Sec27p Sec21p Ret2p Sec28p Ret3p
   2 H2O [cytoplasm] + 2 GTP [cytoplasm] + PAS_chr2-2_0427_mature [Golgi] → 2 H+ [cytoplasm] + 2 Phosphate [cytoplasm] + 2 GDP [cytoplasm] + PAS_chr2-2_0427_mature_COPI_G1 [cytoplasm]

5462. PAS chr2-2 0427 mature GLER COPI uncoating and fission Rer1p Ret2p Cop1p Sec27p Sec21p Bet1p
   PAS_chr2-2_0427_mature_COPI_G1 [cytoplasm] → PAS_chr2-2_0427_mature [endoplasmic reticulum]

5463. PAS_chr2-2_0427_mature_GLER3_final demand
   PAS_chr2-2_0427_mature [endoplasmic reticulum] → PAS_chr2-2_0427_folding [endoplasmic reticulum membrane]

5464. Importing PAS_chr2-2_0445 into n
   PAS_chr2-2_0445_peptide [cytoplasm] → PAS_chr2-2_0445_peptide [nucleus]

5465. export PAS_chr2-2_0445 subunit from n
   PAS_chr2-2_0445_subunit [nucleus] → PAS_chr2-2_0445_subunit [cytoplasm]

5466. export PAS_chr2-2_0445 subunit from n
   PAS_chr2-2_0445_subunit [nucleus] → PAS_chr2-2_0445_subunit [cytoplasm]

5467. PAS_chr2-2_0453_Post_translation_PSTA_sec_BIP_NEFS_complex
   6 H2O [cytoplasm] + 6 ATP [cytoplasm] + PAS_chr2-2_0453_translocate_3 [cytoplasm] → 6 H+ [cytoplasm] + 6 Phosphate [cytoplasm] + 6 ADP [cytoplasm] + PAS_chr2-2_0453 [endoplasmic reticulum]

5468. PAS_chr2-2_0453_Signal peptidase
   H2O [cytoplasm] + PAS_chr2-2_0453_translocate_3 [cytoplasm] → PAS_chr2-2_0453 [endoplasmic reticulum] + PAS_chr2-2_0453_sp [endoplasmic reticulum]

5469. PAS_chr2-2_0453_export sp to cytosol
   PAS_chr2-2_0453_sp [endoplasmic reticulum] → PAS_chr2-2_0453_sp [cytoplasm]

5470. PAS_chr2-2_0453_Survaliancecplx formation of misfoled protein_Yos9p_Hrd1p_Hrd3p
   8 Ubiquitin_for_Transfer [cytoplasm] + PAS_chr2-2_0453_misf_G5 [endoplasmic reticulum] → 8 Ubiquitin [cytoplasm] + PAS_chr2-2_0453_misf_G6 [cytoplasm]

5471. PAS_chr2-2_0453_COPII_common_ERGLA_Sec12p_Sar1p_Sec23p_Sec24p_Erv29p COPII formation
   PAS_chr2-2_0453_COP_coated [endoplasmic reticulum] → PAS_chr2-2_0453_COP_coated [cytoplasm]

5472. PAS_chr2-2_0453_COPII_common_ERGLA_Ypt1p_Uso1p_bug1p_Bet3p_Bet5p_Trs20p_Trs23p_Trs31p_Trs33p COPII fusion
   H2O [cytoplasm] + GTP [cytoplasm] + PAS_chr2-2_0453_COP_coated [cytoplasm] → H+ [cytoplasm] + Phosphate [cytoplasm] + GDP [cytoplasm] + PAS_chr2-2_0453 [Golgi]

5473. PAS chr2-2 0453 mature transportFromGolgiToOthercompartment
   PAS_chr2-2_0453_mature [Golgi] → PAS_chr2-2_0453_folding [Golgi membrane]

5474. PAS_chr2-2_0475_Post_translation_PSTA_sec_BIP_NEFS_complex
   15 H2O [cytoplasm] + 15 ATP [cytoplasm] + PAS_chr2-2_0475_translocate_3 [cytoplasm] → 15 H+ [cytoplasm] + 15 Phosphate [cytoplasm] + 15 ADP [cytoplasm] + PAS_chr2-2_0475 [endoplasmic reticulum]

5475. PAS_chr2-2_0475_Signal peptidase
   H2O [cytoplasm] + PAS_chr2-2_0475_translocate_3 [cytoplasm] → PAS_chr2-2_0475 [endoplasmic reticulum] + PAS_chr2-2_0475_sp [endoplasmic reticulum]

5476. PAS_chr2-2_0475_export sp to cytosol
   PAS_chr2-2_0475_sp [endoplasmic reticulum] → PAS_chr2-2_0475_sp [cytoplasm]

5477. PAS_chr2-2_0475_Survaliancecplx formation of misfoled protein_Yos9p_Hrd1p_Hrd3p
   8 Ubiquitin_for_Transfer [cytoplasm] + PAS_chr2-2_0475_misf_G5 [endoplasmic reticulum] → 8 Ubiquitin [cytoplasm] + PAS_chr2-2_0475_misf_G6 [cytoplasm]

5478. PAS_chr2-2_0475_COPII_common_ERGLA_Sec12p_Sar1p_Sec23p_Sec24p_Erv29p COPII formation
   PAS_chr2-2_0475_COP_coated [endoplasmic reticulum] → PAS_chr2-2_0475_COP_coated [cytoplasm]

5479. PAS_chr2-2_0475_COPII_common_ERGLA_Ypt1p_Uso1p_Bet3p_Bet5p_Trs20p_Trs23p_Trs31p_Trs33p COPII fusion
   H2O [cytoplasm] + GTP [cytoplasm] + PAS_chr2-2_0475_COP_coated [cytoplasm] → H+ [cytoplasm] + Phosphate [cytoplasm] + GDP [cytoplasm] + PAS_chr2-2_0475 [Golgi]

5480. PAS chr2-2 0475 mature GLER COPI formation Arf1p Gea2p Rer1p Erd2p Cop1p Sec26p Sec27p Sec21p Ret2p Sec28p Ret3p
   2 H2O [cytoplasm] + 2 GTP [cytoplasm] + PAS_chr2-2_0475_mature [Golgi] → 2 H+ [cytoplasm] + 2 Phosphate [cytoplasm] + 2 GDP [cytoplasm] + PAS_chr2-2_0475_mature_COPI_G1 [cytoplasm]

5481. PAS chr2-2 0475 mature GLER COPI uncoating and fission Rer1p Ret2p Cop1p Sec27p Sec21p Bet1p
   PAS_chr2-2_0475_mature_COPI_G1 [cytoplasm] → PAS_chr2-2_0475_mature [endoplasmic reticulum]

5482. PAS_chr3_0197_Post_translation_PSTA_sec_BIP_NEFS_complex
   8 H2O [cytoplasm] + 8 ATP [cytoplasm] + PAS_chr3_0197_translocate_3 [cytoplasm] → 8 H+ [cytoplasm] + 8 Phosphate [cytoplasm] + 8 ADP [cytoplasm] + PAS_chr3_0197 [endoplasmic reticulum]

5483. PAS_chr3_0197_Signal peptidase
   H2O [cytoplasm] + PAS_chr3_0197_translocate_3 [cytoplasm] → PAS_chr3_0197 [endoplasmic reticulum] + PAS_chr3_0197_sp [endoplasmic reticulum]

5484. PAS_chr3_0197_export sp to cytosol
   PAS_chr3_0197_sp [endoplasmic reticulum] → PAS_chr3_0197_sp [cytoplasm]

5485. PAS chr3 0197 M9 ERADM sec Sbh1p Sss1p Ssh1p Cdc48p Ubx2p Ufd1p Npl4p complex
   8 Ubiquitin_for_Transfer [cytoplasm] + PAS_chr3_0197_M9_misf_G5 [endoplasmic reticulum] → 8 Ubiquitin [cytoplasm] + PAS_chr3_0197_M9_misf_G6 [cytoplasm]

5486. PAS chr3 0197 M9 ERAD sec Dsk2p Rad23p Png1p Uba1p complex
   PAS_chr3_0197_M9_misf_G6 [cytoplasm] → 2 N-Acetyl-D-glucosamine 1-phosphate [cytoplasm] + 7 D-Mannose [endoplasmic reticulum] + PAS_chr3_0197_misfolding [cytoplasm]

5487. PAS_chr3_0197_M8_COPII_common_ERGLA_Sec12p_Sar1p_Sec23p_Sec24p_Erv29p COPII formation
   PAS_chr3_0197_M8_COP_coated [endoplasmic reticulum] → PAS_chr3_0197_M8_COP_coated [cytoplasm]

5488. PAS_chr3_0197_M8_COPII_common_ERGLA_Ypt1p_Uso1p_bug1p_Bet3p_Bet5p_Trs20p_Trs23p_Trs31p_Trs33p COPII fusion
   H2O [cytoplasm] + GTP [cytoplasm] + PAS_chr3_0197_M8_COP_coated [cytoplasm] → H+ [cytoplasm] + Phosphate [cytoplasm] + GDP [cytoplasm] + PAS_chr3_0197_M8 [Golgi]

5489. PAS chr3 0197 M8 GNG G4 mature GLER COPI formation Arf1p Gea2p Rer1p Erd2p Cop1p Sec26p Sec27p Sec21p Ret2p Sec28p Ret3p
   2 H2O [cytoplasm] + 2 GTP [cytoplasm] + PAS_chr3_0197_M8_GNG_G4_mature [Golgi] → 2 H+ [cytoplasm] + 2 Phosphate [cytoplasm] + 2 GDP [cytoplasm] + PAS_chr3_0197_M8_GNG_G4_mature_COPI_G1 [cytoplasm]

5490. PAS chr3 0197 M8 GNG G4 mature GLER COPI uncoating and fission Rer1p Ret2p Cop1p Sec27p Sec21p Bet1p
   PAS_chr3_0197_M8_GNG_G4_mature_COPI_G1 [cytoplasm] → PAS_chr3_0197_mature [endoplasmic reticulum]

5491. PAS_chr3_0197_M8_GNG_G4_mature_GLER3_final demand
   PAS_chr3_0197_mature [endoplasmic reticulum] → PAS_chr3_0197_folding [endoplasmic reticulum membrane]

5492. PAS_chr3_0338_Post_translation_PSTA_sec_BIP_NEFS_complex
   5 H2O [cytoplasm] + 5 ATP [cytoplasm] + PAS_chr3_0338_translocate_3 [cytoplasm] → 5 H+ [cytoplasm] + 5 Phosphate [cytoplasm] + 5 ADP [cytoplasm] + PAS_chr3_0338 [endoplasmic reticulum]

5493. PAS_chr3_0338_Signal peptidase
   H2O [cytoplasm] + PAS_chr3_0338_translocate_3 [cytoplasm] → PAS_chr3_0338 [endoplasmic reticulum] + PAS_chr3_0338_sp [endoplasmic reticulum]

5494. PAS_chr3_0338_export sp to cytosol
   PAS_chr3_0338_sp [endoplasmic reticulum] → PAS_chr3_0338_sp [cytoplasm]

5495. PAS chr3 0338 DSB M9 ERADM sec Sbh1p Sss1p Ssh1p Cdc48p Ubx2p Ufd1p Npl4p complex
   8 Ubiquitin_for_Transfer [cytoplasm] + PAS_chr3_0338_DSB_M9_misf_G5 [endoplasmic reticulum] → 8 Ubiquitin [cytoplasm] + PAS_chr3_0338_DSB_M9_misf_G6 [cytoplasm]

5496. PAS chr3 0338 DSB M9 ERAD sec Dsk2p Rad23p Png1p Uba1p complex
   PAS_chr3_0338_DSB_M9_misf_G6 [cytoplasm] → 2 N-Acetyl-D-glucosamine 1-phosphate [cytoplasm] + 7 D-Mannose [endoplasmic reticulum] + PAS_chr3_0338_misfolding [cytoplasm]

5497. PAS_chr3_0338_DSB_M8_COPII_common_ERGLA_Sec12p_Sar1p_Sec23p_Sec24p_Erv29p COPII formation
   PAS_chr3_0338_DSB_M8_COP_coated [endoplasmic reticulum] → PAS_chr3_0338_DSB_M8_COP_coated [cytoplasm]

5498. PAS_chr3_0338_DSB_M8_COPII_common_ERGLA_Ypt1p_Uso1p_bug1p_Bet3p_Bet5p_Trs20p_Trs23p_Trs31p_Trs33p COPII fusion
   H2O [cytoplasm] + GTP [cytoplasm] + PAS_chr3_0338_DSB_M8_COP_coated [cytoplasm] → H+ [cytoplasm] + Phosphate [cytoplasm] + GDP [cytoplasm] + PAS_chr3_0338_DSB_M8 [Golgi]

5499. PAS chr3 0338 DSB M8 GNG G4 mature GLER COPI formation Arf1p Gea2p Rer1p Erd2p Cop1p Sec26p Sec27p Sec21p Ret2p Sec28p Ret3p
   2 H2O [cytoplasm] + 2 GTP [cytoplasm] + PAS_chr3_0338_DSB_M8_GNG_G4_mature [Golgi] → 2 H+ [cytoplasm] + 2 Phosphate [cytoplasm] + 2 GDP [cytoplasm] + PAS_chr3_0338_DSB_M8_GNG_G4_mature_COPI_G1 [cytoplasm]

5500. PAS chr3 0338 DSB M8 GNG G4 mature GLER COPI uncoating and fission Rer1p Ret2p Cop1p Sec27p Sec21p Bet1p
   PAS_chr3_0338_DSB_M8_GNG_G4_mature_COPI_G1 [cytoplasm] → PAS_chr3_0338_mature [endoplasmic reticulum]

5501. PAS_chr3_0338_DSB_M8_GNG_G4_mature_GLER3_final demand
   PAS_chr3_0338_mature [endoplasmic reticulum] → PAS_chr3_0338_folding [endoplasmic reticulum membrane]

5502. PAS_chr3_0343_Post_translation_PSTA_sec_BIP_NEFS_complex
   9 H2O [cytoplasm] + 9 ATP [cytoplasm] + PAS_chr3_0343_translocate_3 [cytoplasm] → 9 H+ [cytoplasm] + 9 Phosphate [cytoplasm] + 9 ADP [cytoplasm] + PAS_chr3_0343 [endoplasmic reticulum]

5503. PAS_chr3_0343_Signal peptidase
   H2O [cytoplasm] + PAS_chr3_0343_translocate_3 [cytoplasm] → PAS_chr3_0343 [endoplasmic reticulum] + PAS_chr3_0343_sp [endoplasmic reticulum]

5504. PAS_chr3_0343_export sp to cytosol
   PAS_chr3_0343_sp [endoplasmic reticulum] → PAS_chr3_0343_sp [cytoplasm]

5505. PAS_chr3_0343_DSB_M9_Survaliancecplx formation of misfoled protein_Yos9p_Hrd1p_Hrd3p
   8 Ubiquitin_for_Transfer [cytoplasm] + PAS_chr3_0343_DSB_M9_misf_G5 [endoplasmic reticulum] → 8 Ubiquitin [cytoplasm] + PAS_chr3_0343_DSB_M9_misf_G6 [cytoplasm]

5506. PAS chr3 0343 DSB M9 ERAD sec Dsk2p Rad23p Png1p Uba1p complex
   PAS_chr3_0343_DSB_M9_misf_G6 [cytoplasm] → 4 N-Acetyl-D-glucosamine 1-phosphate [cytoplasm] + 14 D-Mannose [endoplasmic reticulum] + PAS_chr3_0343_misfolding [cytoplasm]

5507. PAS_chr3_0343_DSB_M8_COPII_common_ERGLA_Sec12p_Sar1p_Sec23p_Sec24p_Erv29p COPII formation
   PAS_chr3_0343_DSB_M8_COP_coated [endoplasmic reticulum] → PAS_chr3_0343_DSB_M8_COP_coated [cytoplasm]

5508. PAS_chr3_0343_DSB_M8_COPII_common_ERGLA_Ypt1p_Uso1p_Bet3p_Bet5p_Trs20p_Trs23p_Trs31p_Trs33p COPII fusion
   H2O [cytoplasm] + GTP [cytoplasm] + PAS_chr3_0343_DSB_M8_COP_coated [cytoplasm] → H+ [cytoplasm] + Phosphate [cytoplasm] + GDP [cytoplasm] + PAS_chr3_0343_DSB_M8 [Golgi]

5509. PAS chr3 0343 DSB M8 GNG G4 mature GLER COPI formation Arf1p Gea2p Rer1p Erd2p Cop1p Sec26p Sec27p Sec21p Ret2p Sec28p Ret3p
   2 H2O [cytoplasm] + 2 GTP [cytoplasm] + PAS_chr3_0343_DSB_M8_GNG_G4_mature [Golgi] → 2 H+ [cytoplasm] + 2 Phosphate [cytoplasm] + 2 GDP [cytoplasm] + PAS_chr3_0343_DSB_M8_GNG_G4_mature_COPI_G1 [cytoplasm]

5510. PAS chr3 0343 DSB M8 GNG G4 mature GLER COPI uncoating and fission Rer1p Ret2p Cop1p Sec27p Sec21p Bet1p
   PAS_chr3_0343_DSB_M8_GNG_G4_mature_COPI_G1 [cytoplasm] → PAS_chr3_0343_mature [endoplasmic reticulum]

5511. PAS_chr3_0343_DSB_M8_GNG_G4_mature_GLER3_final demand
   PAS_chr3_0343_mature [endoplasmic reticulum] → PAS_chr3_0343_folding [endoplasmic reticulum membrane]

5512. PAS_chr3_0370_Post_translation_PSTA_sec_BIP_NEFS_complex
   16 H2O [cytoplasm] + 16 ATP [cytoplasm] + PAS_chr3_0370_translocate_3 [cytoplasm] → 16 H+ [cytoplasm] + 16 Phosphate [cytoplasm] + 16 ADP [cytoplasm] + PAS_chr3_0370 [endoplasmic reticulum]

5513. PAS_chr3_0370_Signal peptidase
   H2O [cytoplasm] + PAS_chr3_0370_translocate_3 [cytoplasm] → PAS_chr3_0370 [endoplasmic reticulum] + PAS_chr3_0370_sp [endoplasmic reticulum]

5514. PAS_chr3_0370_export sp to cytosol
   PAS_chr3_0370_sp [endoplasmic reticulum] → PAS_chr3_0370_sp [cytoplasm]

5515. PAS_chr3_0370_M9_Survaliancecplx formation of misfoled protein_Yos9p_Hrd1p_Hrd3p
   8 Ubiquitin_for_Transfer [cytoplasm] + PAS_chr3_0370_M9_misf_G5 [endoplasmic reticulum] → 8 Ubiquitin [cytoplasm] + PAS_chr3_0370_M9_misf_G6 [cytoplasm]

5516. PAS chr3 0370 M9 ERAD sec Dsk2p Rad23p Png1p Uba1p complex
   PAS_chr3_0370_M9_misf_G6 [cytoplasm] → 2 N-Acetyl-D-glucosamine 1-phosphate [cytoplasm] + 7 D-Mannose [endoplasmic reticulum] + PAS_chr3_0370_misfolding [cytoplasm]

5517. PAS_chr3_0370_M8_COPII_common_ERGLA_Sec12p_Sar1p_Sec23p_Sec24p_Erv29p COPII formation
   PAS_chr3_0370_M8_COP_coated [endoplasmic reticulum] → PAS_chr3_0370_M8_COP_coated [cytoplasm]

5518. PAS_chr3_0370_M8_COPII_common_ERGLA_Ypt1p_Uso1p_bug1p_Bet3p_Bet5p_Trs20p_Trs23p_Trs31p_Trs33p COPII fusion
   H2O [cytoplasm] + GTP [cytoplasm] + PAS_chr3_0370_M8_COP_coated [cytoplasm] → H+ [cytoplasm] + Phosphate [cytoplasm] + GDP [cytoplasm] + PAS_chr3_0370_M8 [Golgi]

5519. PAS chr3 0370 M8 GNG G4 mature transportFromGolgiToOthercompartment
   PAS_chr3_0370_M8_GNG_G4_mature [Golgi] → PAS_chr3_0370_folding [Golgi membrane]

5520. PAS_chr3_0475_Post_translation_PSTA_sec_BIP_NEFS_complex
   12 H2O [cytoplasm] + 12 ATP [cytoplasm] + PAS_chr3_0475_translocate_3 [cytoplasm] → 12 H+ [cytoplasm] + 12 Phosphate [cytoplasm] + 12 ADP [cytoplasm] + PAS_chr3_0475 [endoplasmic reticulum]

Subsystem: Transport